Lactobacillus thailandensis DSM 22698 = JCM 13996 (Tjmoutinho/Lactobacillus): Purine metabolism
Organism: Lacticaseibacillus thailandensis DSM 22698 = JCM 13996
38 reactions and 30 genes.
The model file names no subsystems; reactions are grouped by the subsystem or pathway that their identifiers have in BiGG, VMH, KEGG or MetaCyc, so a group may be only a fragment of its pathway.

1. ATP phosphohydrolase (protein-secreting) (rxn00062_c), EC 3.6.1.15, 3.6.1.3, 3.6.1.5
   H2O + ATP -> ADP + Phosphate + H+  (cytosol)
   Genes: 1423810_._4_._peg_._1001 or 1423810_._4_._peg_._1214

2. guanosine-3',5'-bis(diphosphate) 3'-diphosphohydrolase (rxn00242_c), EC 3.1.7.2
   H2O + Guanosine 3',5'-bis(diphosphate) -> PPi + GDP  (cytosol)
   Genes: 1423810_._4_._peg_._448

3. ATP:AMP phosphotransferase (rxn00097_c), EC 2.7.4.3
   ATP + AMP + H+ <-> 2 ADP  (cytosol)
   Genes: 1423810_._4_._peg_._1522

4. Adenine aminohydrolase (rxn00926_c), EC 3.5.4.2
   H2O + H+ + Adenine -> NH3 + HYXN  (cytosol)
   Genes: 1423810_._4_._peg_._1457

5. IMP:diphosphate phospho-D-ribosyltransferase (rxn00836_c), EC 2.4.2.8
   PRPP + HYXN -> PPi + H+ + IMP  (cytosol)
   Genes: 1423810_._4_._peg_._1886

6. IMP:L-aspartate ligase (GDP-forming) (rxn00838_c), EC 6.3.4.4
   GTP + L-Aspartate + IMP -> Phosphate + GDP + 2 H+ + Adenylosuccinate  (cytosol)
   Genes: 1423810_._4_._peg_._1308

7. N6-(1,2-dicarboxyethyl)AMP AMP-lyase (fumarate-forming) (rxn00800_c), EC 4.3.2.2
   Adenylosuccinate <-> AMP + Fumarate  (cytosol)
   Genes: 1423810_._4_._peg_._113 or 1423810_._4_._peg_._113

8. 1-(5'-Phosphoribosyl)-5-amino-4-(N-succinocarboxamide)-imidazole AMP-lyase (rxn03136_c), EC 4.3.2.2
   SAICAR <-> H+ + Fumarate + AICAR  (cytosol)
   Genes: 1423810_._4_._peg_._113 or 1423810_._4_._peg_._113

9. 10-Formyltetrahydrofolate:5'-phosphoribosyl-5-amino-4-imidazolecarboxamide formyltransferase (rxn03137_c), EC 2.1.2.3
   10-Formyltetrahydrofolate + AICAR <-> Tetrahydrofolate + FAICAR  (cytosol)
   Genes: 1423810_._4_._peg_._672 and 1423810_._4_._peg_._672

10. 10-Formyltetrahydrofolate:5'-phosphoribosylglycinamide formyltransferase (rxn03004_c), EC 2.1.2.2
   10-Formyltetrahydrofolate + GAR <-> H+ + Tetrahydrofolate + N-Formyl-GAR  (cytosol)
   Genes: 1423810_._4_._peg_._673 or 1423810_._4_._peg_._673

11. 5'-Phosphoribosylformylglycinamide:L-glutamine amido-ligase (ADP-forming) (rxn03084_c), EC 6.3.5.3
   H2O + ATP + L-Glutamine + N-Formyl-GAR -> ADP + Phosphate + L-Glutamate + H+ + 5'-Phosphoribosylformylglycinamidine  (cytosol)
   Genes: 1423810_._4_._peg_._676 and 1423810_._4_._peg_._677

12. 2-(Formamido)-N1-(5-phosphoribosyl)acetamidine cyclo-ligase (ADP-forming) (rxn02937_c), EC 6.3.3.1
   ATP + 5'-Phosphoribosylformylglycinamidine <-> ADP + Phosphate + H+ + AIR  (cytosol)
   Genes: 1423810_._4_._peg_._674 or 1423810_._4_._peg_._674

13. IMP 1,2-hydrolase (decyclizing) (rxn00832_c), EC 2.1.2.3, 3.5.4.10
   H2O + IMP <-> FAICAR  (cytosol)
   Genes: 1423810_._4_._peg_._672 and 1423810_._4_._peg_._672

14. IMP:NAD+ oxidoreductase (rxn00834_c), EC 1.1.1.205
   H2O + NAD + IMP <-> NADH + H+ + XMP  (cytosol)
   Genes: 1423810_._4_._peg_._1252

15. 2'-Deoxyguanosine 5'-triphosphate:oxydized-thioredoxin 2'-oxidoreductase (rxn05234_c), EC 1.17.4.2
   GTP + trdrd -> H2O + dGTP + trdox  (cytosol)
   Genes: 1423810_._4_._peg_._1601

16. ATP:dGDP phosphotransferase (rxn01353_c), EC 2.7.4.6
   ATP + dGDP <-> ADP + dGTP  (cytosol)
   Genes: 1423810_._4_._peg_._1130

17. ATP:deoxyguanosine 5'-phosphotransferase (rxn01444_c), EC 2.7.1.113
   ATP + Deoxyguanosine <-> ADP + H+ + dGMP  (cytosol)
   Genes: (1423810_._4_._peg_._936 and 1423810_._4_._peg_._936) or 1423810_._4_._peg_._936

18. ATP:(d)GMP phosphotransferase (rxn01509_c), EC 2.7.4.12, 2.7.4.8
   ATP + H+ + dGMP <-> ADP + dGDP  (cytosol)
   Genes: 1423810_._4_._peg_._556 or 1423810_._4_._peg_._556

19. AMP:diphosphate phospho-D-ribosyltransferase (rxn00139_c), EC 2.4.2.7, 2.4.2.8
   PRPP + Adenine -> PPi + AMP + H+  (cytosol)
   Genes: 1423810_._4_._peg_._472

20. 5-phosphoribosylamine:diphosphate phospho-alpha-D-ribosyltransferase (glutamate-amidating) (rxn00790_c), EC 2.4.2.14
   H2O + L-Glutamine + PRPP -> PPi + L-Glutamate + H+ + 5-Phosphoribosylamine  (cytosol)
   Genes: 1423810_._4_._peg_._675

21. 5-Phospho-D-ribosylamine:glycine ligase (ADP-forming) (rxn02895_c), EC 6.3.4.13
   ATP + Glycine + 5-Phosphoribosylamine -> ADP + Phosphate + H+ + GAR  (cytosol)
   Genes: 1423810_._4_._peg_._671

22. ATP:GDP phosphotransferase (rxn00237_c), EC 2.7.4.6
   ATP + GDP <-> ADP + GTP  (cytosol)
   Genes: 1423810_._4_._peg_._1130

23. GMP:diphosphate 5-phospho-alpha-D-ribosyltransferase (rxn00915_c), EC 2.4.2.22, 2.4.2.7, 2.4.2.8
   PRPP + Guanine -> PPi + H+ + GMP  (cytosol)
   Genes: 1423810_._4_._peg_._1886

24. inosine-5'-phosphate:NADP+ oxidoreductase (aminating) (rxn00837_c), EC 1.6.6.8, 1.7.1.7
   NADPH + 2 H+ + GMP -> NADP + NH3 + IMP  (cytosol)
   Genes: 1423810_._4_._peg_._1305

25. ATP:GMP phosphotransferase (rxn00239_c), EC 2.7.4.8
   ATP + H+ + GMP <-> ADP + GDP  (cytosol)
   Genes: 1423810_._4_._peg_._556 or 1423810_._4_._peg_._556

26. 1-(5-Phosphoribosyl)-5-amino-4-carboxyimidazole:L-aspartate ligase (ADP-forming) (rxn03147_c), EC 6.3.2.6
   ATP + L-Aspartate + 5'-Phosphoribosyl-4-carboxy-5-aminoimidazole -> ADP + Phosphate + H+ + SAICAR  (cytosol)
   Genes: 1423810_._4_._peg_._679 or 1423810_._4_._peg_._674

27. XMP:pyrophosphate phosphoribosyltransferase (rxn01544_c), EC 2.4.2.22, 2.4.2.8
   PRPP + XAN -> PPi + H+ + XMP  (cytosol)
   Genes: 1423810_._4_._peg_._1886 or 1423810_._4_._peg_._109

28. ATP:IDP phosphotransferase (rxn00515_c), EC 2.7.4.6
   ATP + IDP <-> ADP + ITP  (cytosol)
   Genes: 1423810_._4_._peg_._1130

29. ATP:deoxyadenosine 5'-phosphotransferase (rxn01508_c), EC 2.7.1.76
   ATP + Deoxyadenosine <-> ADP + H+ + dAMP  (cytosol)
   Genes: 1423810_._4_._peg_._936 and 1423810_._4_._peg_._936

30. ATP:dAMP phosphotransferase (rxn01127_c), EC 2.7.4.11, 2.7.4.3
   ATP + H+ + dAMP <-> ADP + dADP  (cytosol)
   Genes: 1423810_._4_._peg_._1522

31. ATP:dADP phosphotransferase (rxn00839_c), EC 2.7.4.6
   ATP + dADP <-> ADP + dATP  (cytosol)
   Genes: 1423810_._4_._peg_._1130

32. 2'-Deoxyadenosine 5'-diphosphate:oxidized-thioredoxin 2'-oxidoreductase (rxn05231_c), EC 1.17.4.1
   ADP + trdrd -> H2O + dADP + trdox  (cytosol)
   Genes: 1423810_._4_._peg_._662 and 1423810_._4_._peg_._664 and 1423810_._4_._peg_._665

33. ATP:GTP 3'-diphosphotransferase (rxn00303_c), EC 2.7.6.5
   ATP + GTP <-> AMP + 2 H+ + Guanosine 5'-triphosphate,3'-diphosphate  (cytosol)
   Genes: 1423810_._4_._peg_._448 or 1423810_._4_._peg_._17

34. ATP:adenosine 5'-phosphotransferase (rxn00134_c), EC 2.7.1.20, 2.7.1.74
   ATP + Adenosine <-> ADP + AMP + H+  (cytosol)
   Genes: 1423810_._4_._peg_._632

35. 2'-Deoxyguanosine 5'-diphosphate:oxidized-thioredoxin 2'-oxidoreductase (rxn05233_c), EC 1.17.4.1
   GDP + trdrd -> H2O + dGDP + trdox  (cytosol)
   Genes: 1423810_._4_._peg_._662 and 1423810_._4_._peg_._664 and 1423810_._4_._peg_._665

36. 5-Hydroxyisourate amidohydrolase (rxn04453_c), EC 3.5.2.17
   H2O + 5-Hydroxyisourate -> H+ + 5-Hydroxy-2-oxo-4-ureido-2,5-dihydro-1H-imidazole-5-carboxylate  (cytosol)
   Genes: 1423810_._4_._peg_._480

37. rxn04457 (rxn04457_c)
   5-Hydroxy-2-oxo-4-ureido-2,5-dihydro-1H-imidazole-5-carboxylate -> CO2 + (R)-Allantoin  (cytosol)

38. 2'-Deoxyadenosine 5'-triphosphate:oxydized-thioredoxin 2'-oxidoreductase (rxn05232_c), EC 1.17.4.2
   ATP + trdrd -> H2O + dATP + trdox  (cytosol)
   Genes: 1423810_._4_._peg_._1601

Genes: 1423810_._4_._peg_._1886, 1423810_._4_._peg_._1001, 1423810_._4_._peg_._1214, 1423810_._4_._peg_._113, 1423810_._4_._peg_._448, 1423810_._4_._peg_._1305, 1423810_._4_._peg_._1522, 1423810_._4_._peg_._1457, 1423810_._4_._peg_._1601, 1423810_._4_._peg_._936, 1423810_._4_._peg_._472, 1423810_._4_._peg_._675, 1423810_._4_._peg_._1130, 1423810_._4_._peg_._1308, 1423810_._4_._peg_._556, 1423810_._4_._peg_._679, 1423810_._4_._peg_._674, 1423810_._4_._peg_._109, 1423810_._4_._peg_._672, 1423810_._4_._peg_._671, 1423810_._4_._peg_._662, 1423810_._4_._peg_._664, 1423810_._4_._peg_._665, 1423810_._4_._peg_._17, 1423810_._4_._peg_._1252, 1423810_._4_._peg_._676, 1423810_._4_._peg_._677, 1423810_._4_._peg_._632, 1423810_._4_._peg_._480, 1423810_._4_._peg_._673